Fatty Acid Degradation in Bacillus subtilis subsp. subtilis str. 168
Subsystem of pul1_transposed_filled_constrained (YahyaFarooqi/AntiGEM), a genome-scale metabolic model of Bacillus subtilis subsp. subtilis str. 168. It holds 5 reactions and 9 genes.
The model file names no subsystems; reactions are grouped by the subsystem or pathway that their identifiers have in BiGG, VMH, KEGG or MetaCyc, so a group may be only a fragment of its pathway.

- H+ + Trans-Hex-2-enoyl-CoA + NADH → Hexanoyl-CoA (n-C6:0CoA) + NAD+ in the cytosol. Acyl-CoA dehydrogenase (hexanoyl-CoA) (EC 1.3.1.44), encoded by acdA or mmgC. MetaNetX MNXR95308.
- Crotonoyl-CoA + H+ + NADH → Butanoyl-CoA + NAD+ in the cytosol. Acyl-CoA dehydrogenase (butanoyl-CoA) (EC 1.3.1.44, 1.3.99.2, 1.3.1.9), encoded by fadE or mmgC or acdA or ldeJ or ydbM. KEGG R01171; MetaNetX MNXR95305.
- H+ + NADH + Trans-Oct-2-enoyl-CoA → NAD+ + Octanoyl-CoA (n-C8:0CoA) in the cytosol. Acyl-CoA dehydrogenase (octanoyl-CoA) (EC 1.3.99.3), encoded by mmgC or acdA. MetaNetX MNXR95310.
- H+ + NADH + Trans-Tetradec-2-enoyl-CoA → NAD+ + Tetradecanoyl-CoA (n-C14:0CoA) in the cytosol. Acyl-CoA dehydrogenase (tetradecanoyl-CoA) (EC 1.3.99.3), encoded by acdA or mmgC. MetaNetX MNXR95315.
- ATP + CoA + Octadecanoate (n-C18:0) → AMP + Diphosphate + Stearyl CoA n C180CoA in the cytosol. Fatty acid  CoA ligase  octadecanoate (EC 6.2.1.3), encoded by lcfB or yhfT or ldeI or lcfA. Rhea 33618, 33616; MetaNetX MNXR99164.